Sulfur Metabolism (SMP0419936)

Organism: Bacteroides massiliensis
Category: Metabolite Pathway / Metabolic
Propagated by homology from SMP0000939

Summary
The sulfur metabolism pathway starts in three possible ways. The first is the uptake of sulfate through an active transport reaction via a sulfate transport system containing an ATP-binding protein which hydrolyses ATP. Sulfate is converted by the sulfate adenylyltransferase enzymatic complex to adenosine phosphosulfate through the addition of adenine from a molecule of ATP, along with one phosphate group. Adenosine phosphosulfate is further converted to phoaphoadenosine phosphosulfate through an ATP hydrolysis and dehydrogenation reaction by the adenylyl-sulfate kinase. Phoaphoadenosine phosphosulfate is finally dehydrogenated and converted to sulfite by phosphoadenosine phosphosulfate reductase. This reaction requires magnesium, and adenosine 3',5'-diphosphate is the bi-product. A thioredoxin is also oxidized. Sulfite can also be produced from the dehydrogenation of cyanide along with the conversion of thiosulfate to thiocyanate by the thiosulfate sulfurtransferase enzymatic complex. Sulfite next undergoes a series of reactions that lead to the production of pyruvic acid, which is a precursor for pathways such as gluconeogenesis. The first reaction in this series is the conversion of sulfite to hydrogen sulfide through hygrogenation and the deoxygenation of sulfite to form a water molecule. The reaction is catalyzed by the sulfite reductase [NADPH] flavoprotein alpha and beta components. Siroheme, 4Fe-4S, flavin mononucleotide, and FAD function as cofactors or prosthetic groups. Hydrogen sulfide next undergoes dehydrogenation in a reversible reaction to form L-Cysteine and acetic acid, via the cysteine synthase complex and the coenzyme pyridoxal 5'-phosphate. L-Cysteine is dehydrogenated and converted to 2-aminoacrylic acid (a bronsted acid) and hydrogen sulfide(which may be reused) by a larger enzymatic complex composed of cysteine synthase A/B, protein malY, cystathionine-β-lyase, and tryptophanase, along with the coenzyme pyridoxal 5'-phosphate. 2-aminoacrylic acid isomerizes to 2-iminopropanoate, which along with a water molecule and a hydrogen ion is lastly converted to pyruvic acid and ammonium in a spontaneous fashion. The second possible initial starting point for sulfur metabolism is the import of taurine(an alternate sulfur source) into the cytoplasm via the taurine ABC transporter complex. Taurine, oxoglutaric acid, and oxygen are converted to sulfite by the alpha-ketoglutarate-dependent taurine dioxygenase. Carbon dioxide, succinic acid, and aminoacetaldehyde are bi-products of this reaction. Sulfite next enters pyruvic acid synthesis as already described. The third variant of sulfur metabolism starts with the import of an alkyl sulfate into the cytoplasm via an aliphatic sulfonate ABC transporter complex which hydrolyses ATP. The alkyl sulfate is dehydrogenated and along with oxygen is converted to sulfite and an aldehyde by the FMNH2-dependent alkanesulfonate monooxygenase enzyme. Water and flavin mononucleotide(which is used in a subsequent reaction as a prosthetic group) are also produced. Sulfite is next converted to pyruvic acid by the process already described.